Pseudomonas_SEED_model (YongNie-PKU/GSMM-models): Lysine biosynthesis
Organism: an organism or community that the file does not name
8 reactions and 7 genes.
The model file names no subsystems; reactions are grouped by the subsystem or pathway that their identifiers have in BiGG, VMH, KEGG or MetaCyc, so a group may be only a fragment of its pathway.

1. rxn03012 (rxn03012_c0), EC 3.5.99.-
   L-2-Amino-6-oxopimelate -> H2O + H+ + tetrahydrodipicolinate  (cytosol_0)
   Genes: unknown gene

2. 2-Hydroxybutane-1,2,4-tricarboxylate hydro-lyase (rxn02466_c0), EC 4.2.1.114
   Homocitrate <-> H2O + cis-Homoaconitate  (cytosol_0)
   Genes: QKJ36155.1

3. Succinyl CoA 2 3 4 5 tetrahydropyridine 2 6 dicarboxylate N succinyltransferase (rxn03031_c0), EC 2.3.1.117
   CoA + N-Succinyl-L-2-amino-6-oxopimelate -> H2O + Succinyl-CoA + tetrahydrodipicolinate  (cytosol_0)
   Genes: QKJ37541.1 or QKJ37541.1

4. N-Succinyl-LL-2,6-diaminoheptanedioate amidohydrolase (rxn01973_c0), EC 3.5.1.18
   H2O + N-Succinyl-L-2,6-diaminopimelate <-> Succinate + LL-2,6-Diaminopimelate  (cytosol_0)
   Genes: QKJ37545.1

5. LL-2,6-Diaminoheptanedioate 2-epimerase (rxn01974_c0), EC 5.1.1.7
   LL-2,6-Diaminopimelate <-> meso-2,6-Diaminopimelate  (cytosol_0)
   Genes: QKJ35063.1 or QKJ38350.1 or QKJ35155.1

6. meso 2 6 diaminoheptanedioate carboxy lyase L lysine forming (rxn00313_c0), EC 4.1.1.20
   H+ + meso-2,6-Diaminopimelate <-> CO2 + L-Lysine  (cytosol_0)
   Genes: QKJ38349.1

7. UDP N acetylmuramoyl L alanyl D glutamate L meso 2 6 diaminoheptanedioate gamma ligase ADP forming (rxn02011_c0), EC 6.3.2.13
   ATP + UDP-N-acetylmuramoyl-L-alanyl-D-glutamate + meso-2,6-Diaminopimelate -> UDP-N-acetylmuramoyl-L-alanyl-D-gamma-glutamyl-meso-2-6-diaminopimelate + H+ + ADP + Phosphate  (cytosol_0)
   Genes: unknown gene

8. UDP N acetylmuramoyl L alanyl D glutamyl meso 2 6 diaminoheptanedioate D alanyl D alanine ligaseADP forming (rxn03164_c0), EC 6.3.2.10, 6.3.2.15
   UDP-N-acetylmuramoyl-L-alanyl-D-gamma-glutamyl-meso-2-6-diaminopimelate + Ala-Ala + ATP -> ADP + H+ + Phosphate + UDP-N-acetylmuramoyl-L-alanyl-D-glutamyl-6-carboxy-L-lysyl-D-alanyl- D-alanine  (cytosol_0)
   Genes: unknown gene

Genes: QKJ35063.1, QKJ38350.1, QKJ35155.1, QKJ36155.1, QKJ38349.1, QKJ37541.1, QKJ37545.1